One subsystem of Gut microbiome atlas model msp_0054, a genome-scale metabolic model of Bacteroides nordii (metagenomic species pangenome msp_0054): 26 reactions.
The model file names no subsystems; reactions are grouped by the subsystem or pathway that their identifiers have in BiGG, VMH, KEGG or MetaCyc, so a group may be only a fragment of its pathway.

reaction | equation | compartment | EC | gene rule | PMID
UTP:alpha-D-glucose-1-phosphate uridylyltransferase | UTP + Glucose-1-phosphate <-> PPi + UDP-glucose | cytosol | 2.7.7.9 | - | -
UDPglucose:NAD+ oxidoreductase | H2O + 2 NAD + UDP-glucose -> 2 NADH + 3 H+ + UDPglucuronate | cytosol | 1.1.1.22 | - | -
D-xylose:NADP+ 1-oxidoreductase | NADP + Xylose <-> NADPH + H+ + D-Xylonolactone | cytosol | 1.1.1.179 | - | -
D-Xylose ketol-isomerase | Xylose <-> D-Lyxulose | cytosol | 5.3.1.5 | - | -
ATP:D-xylulose 5-phosphotransferase | ATP + D-Lyxulose -> ADP + D-Xylulose5-phosphate | cytosol | 2.7.1.17 | - | -
L-ribulose-5-phosphate 4-epimerase | L-ribulose-5-phosphate <-> D-Xylulose5-phosphate | cytosol | 5.1.3.4 | - | -
Xylitol:NAD+ 2-oxidoreductase (D-xylulose-forming) | NADH + H+ + D-Lyxulose -> NAD + Xylitol | cytosol | 1.1.1.9 | - | -
D-arabinitol:NADP+ oxidoreductase | NADPH + H+ + D-Lyxulose -> NADP + D-Lyxitol | cytosol | 1.1.1.287 | - | -
D-arabinitol:NADP+ oxidoreductase | NADP + D-Lyxitol <-> NADPH + H+ + D-Ribulose | cytosol | 1.1.1.287 | - | -
ATP:D-ribulose 5-phosphotransferase | ATP + D-Ribulose -> ADP + D-Ribulose5-phosphate | cytosol | 2.7.1.16, 2.7.1.47 | - | -
Ribitol:NAD+ 2-oxidoreductase | NADH + H+ + D-Ribulose -> NAD + Ribitol | cytosol | 1.1.1.56 | - | -
D-Altronate hydro-lyase | D-Altronate -> H2O + 2-keto-3-deoxygluconate | cytosol | 4.2.1.7 | - | -
L-Arabinose ketol-isomerase | L-Arabinose <-> L-Ribulose | cytosol | 5.3.1.4 | - | -
ATP:L-ribulose 5-phosphotransferase | ATP + L-Ribulose -> ADP + L-ribulose-5-phosphate | cytosol | 2.7.1.16 | - | -
ATP:L-rhamnulose 1-phosphotransferase | ATP + L-Lyxulose <-> ADP + L-Xylulose 1-phosphate | cytosol | 2.7.1.5 | - | -
L-Xylulose 1-phosphate lactaldehyde-lyase | L-Xylulose 1-phosphate -> Glycerone-phosphate + Glycolaldehyde | cytosol | 4.1.2.19 | - | -
Xylitol:NADP+ 4-oxidoreductase (L-xylulose-forming) | NADPH + H+ + L-Lyxulose -> NADP + Xylitol | cytosol | 1.1.1.10 | - | -
D-Altronate:NAD+ 3-oxidoreductase | NAD + D-Altronate <-> NADH + H+ + D-Tagaturonate | cytosol | 1.1.1.58 | - | -
D-Galacturonate ketol-isomerase | D-Galacturonate <-> D-Tagaturonate | cytosol | 5.3.1.12 | - | -
4-(4-Deoxy-alpha-D-gluc-4-enuronosyl)-D-galacturonate lyase | 4-(4-Deoxy-alpha-D-gluc-4-enuronosyl)-D-galacturonate -> 2 5-Dehydro-4-deoxy-D-glucuronate | cytosol | 4.2.2.6 | - | -
5-Dehydro-4-deoxy-D-glucuronate ketol-isomerase | 5-Dehydro-4-deoxy-D-glucuronate <-> 2,5-Diketo-3-deoxy-D-gluconate | cytosol | 5.3.1.17 | - | -
2-Dehydro-3-deoxy-D-gluconate:NAD+ 5-oxidoreductase | NADH + H+ + 2,5-Diketo-3-deoxy-D-gluconate -> NAD + 2-keto-3-deoxygluconate | cytosol | 1.1.1.125, 1.1.1.127 | - | -
D-mannonate hydro-lyase | D-Mannonate -> H2O + 2-keto-3-deoxygluconate | cytosol | 4.2.1.8 | - | -
rxn05122 | H2O + Digalacturonate -> 2 D-Galacturonate | cytosol | 3.2.1.67 | - | -
beta-D-Glucuronoside glucuronosohydrolase | H2O + Glucuronide -> Alcohol + Glucuronate | cytosol | 3.2.1.31 | - | -
D-Glucuronate ketol-isomerase | Glucuronate <-> D-Fructuronate | cytosol | 5.3.1.12 | - | -

Subsystem: Pentose and glucuronate interconversions